Methane metabolism in an organism or community that the file does not name
Subsystem of 1496.5622.PATRIC.KEGGprot.bhi (csbl/cdifficile_diet_interactions), a genome-scale metabolic model of an organism or community that the file does not name. It holds 14 reactions and 28 genes.
The model file names no subsystems; reactions are grouped by the subsystem or pathway that their identifiers have in BiGG, VMH, KEGG or MetaCyc, so a group may be only a fragment of its pathway.
The model names genes by KEGG entries, such as ast:Asulf_00165. These are probably homologs, not this organism's own genes.

1. D-Arabino-Hex-3-Ulose-6-Phosphate Isomerase (rxn03644_c), EC 5.3.1.27
   D-arabino-6-Phospho-hex-3-ulose <-> D-fructose-6-phosphate  (cytosol)
   Genes: ast:Asulf_00165 or mfv:Mfer_1158

2. Phosphofructokinase (rxn34257_c), EC 2.7.1.11
   ATP + D-fructose-6-phosphate <-> D-fructose-1,6-bisphosphate + ADP + H+  (cytosol)
   Genes: cdf:CD630_33950 or cdf:CD630_31100 or pdc:CDIF630_03359

3. Fructose-Bisphosphate Aldolase, Putative (rxn31335_c), EC 4.1.2.13
   Glycerone-phosphate + Glyceraldehyde3-phosphate <-> D-fructose-1,6-bisphosphate  (cytosol)
   Genes: cdc:CD196_2932 or cdc:CD196_0388

4. Fructose-1,6-Bisphosphatase, Putative / D-Fructose-1,6-Bisphosphate 1-Phosphohydrolase, Putative / Fbpase, Putative (rxn31218_c), EC 3.1.3.11
   H2O + D-fructose-1,6-bisphosphate <-> Phosphate + D-fructose-6-phosphate  (cytosol)
   Genes: cdc:CD196_1051

5. carbon-monoxide,water:ferredoxin oxidoreductase (rxn33380_c), EC 1.2.7.4
   CO2 + 3 H+ + Reducedferredoxin <-> CO + H2O + Oxidizedferredoxin  (cytosol)
   Genes: cdf:CD630_01740 or dhy:DESAM_22496 or twi:Thewi_0374 or cdc:CD196_0661 or cdf:CD630_01750

6. Carbon Monoxide Dehydrogenase/Acetyl-Coa Synthase (Codh/Acs) (rxn15962_c), EC 1.2.7.4, 1.2.99.2, 2.1.1.-
   5-Methyl-H4MPT + CoA + CO -> Acetyl-CoA + H+ + H4MPT  (cytosol)
   Genes: cdf:CD630_07260 or cdf:CD630_07250

7. 5,10-methylenetetrahydromethanopterin:glycine hydroxymethyltransferase (rxn15964_c), EC 2.1.2.-, 2.1.2.1
   H4MPT + L-Serine <-> 5,10-Methylenetetrahydromethanopterin + H2O + Glycine  (cytosol)
   Genes: cdf:CD630_28340 or cdf:CD630_27260

8. (2S)-Lactyl-2-Diphospho-5'-Guanosine:7,8-Didemethyl-8-Hydroxy-5-Deazariboflavin Lactylphosphotransferase (rxn16235_c), EC 2.7.8.28
   7,8-didemethyl-8-hydroxy-5-deazariboflavin + lactyl-(2)-diphospho-(5')-guanosine -> 10-[(2S,3S,4R)-5-{[(1S)-1-carboxylatoethyl phosphonato]oxy}-2,3,4-trihydroxypentyl]-8-hydroxy- 2,4-dioxo-2H,3H,4H,10H-pyrimido[4,5-b]quinolin-3-ide + H+ + GMP  (cytosol)
   Genes: mfv:Mfer_0319

9. L-glutamate:coenzyme F420-0 ligase (GDP-forming) (rxn16236_c), EC 6.3.2.31
   L-Glutamate + GTP + 10-[(2S,3S,4R)-5-{[(1S)-1-carboxylatoethyl phosphonato]oxy}-2,3,4-trihydroxypentyl]-8-hydroxy- 2,4-dioxo-2H,3H,4H,10H-pyrimido[4,5-b]quinolin-3-ide -> Coenzyme F420-1 + Phosphate + GDP + H+  (cytosol)
   Genes: kbs:EPA93_18905 or mst:Msp_1402 or rrd:RradSPS_0882

10. L-glutamate:coenzyme F420-1 ligase (GDP-forming) (rxn16237_c), EC 6.3.2.34
   Coenzyme F420-1 + L-Glutamate + GTP -> Coenzyme F420 + Phosphate + GDP + H+  (cytosol)
   Genes: kbs:EPA93_18905 or mst:Msp_1402 or rrd:RradSPS_0882

11. rxn07849 (rxn07849_c), EC 1.2.99.5
   Formylmethanofuran + H2O <-> Methanofuran + Formate  (cytosol)
   Genes: afg:AFULGI_00004370 or dfl:DFE_1350 or pdc:CDIF630_00293

12. Formate dehydrogenase (NADP+) (rxn33750_c), EC 1.17.1.10, 1.2.1.43
   NADP + Formate -> NADPH + CO2  (cytosol)
   Genes: psel:GM415_12865 or chy:CHY_0733

13. dimethylamine:5-hydroxybenzimidazolylcobamide Co-methyltransferase (rxn16845_c), EC 2.1.1.249
   (CH3)2NH + CoM <-> Methanamine + Methyl CoM  (cytosol)
   Genes: psor:RSJ16_09065

14. Methylamine:L-glutamate N-methyltransferase (rxn01160_c), EC 2.1.1.21
   L-Glutamate + Methanamine <-> N-Methyl-L-glutamate + NH3  (cytosol)
   Genes: pdc:CDIF630_00947

Genes: cdf:CD630_28340, cdf:CD630_27260, ast:Asulf_00165, mfv:Mfer_1158, psel:GM415_12865, chy:CHY_0733, cdf:CD630_01740, dhy:DESAM_22496, twi:Thewi_0374, cdc:CD196_0661, cdf:CD630_01750, cdf:CD630_33950, cdf:CD630_31100, pdc:CDIF630_03359, mfv:Mfer_0319, afg:AFULGI_00004370, dfl:DFE_1350, pdc:CDIF630_00293, cdc:CD196_2932, cdc:CD196_0388, kbs:EPA93_18905, mst:Msp_1402, rrd:RradSPS_0882, psor:RSJ16_09065, cdf:CD630_07260, cdf:CD630_07250, pdc:CDIF630_00947, cdc:CD196_1051